The Consensus Genome-Scale Metabolic Model of Yeast (hongzhonglu/digital_cell_course): Glycosylphosphatidylinositol (gpi)-anchor biosynthesis
Organism: Saccharomyces cerevisiae S288C
4 reactions and 5 genes.

1. GPI-anchor assembly, step 2 (r_0518), EC 3.5.1.89
   6-(N-acetyl-alpha-D-glucosaminyl)-1-phosphatidyl-1D-myo-inositol + H2O <-> 6-(alpha-D-glucosaminyl)-1-phosphatidyl-1D-myo-inositol + acetate + H+  (endoplasmic reticulum)
   Genes: GPI12 [YMR281W]
   Evidence: PMID 10085243
   Note: alternative MetaNetX ID MNXR95258 (PR #220) | KEGG ID curated (PR #220)

2. GPI-anchor assembly, step 8 (r_0522), EC 2.4.1.-
   6-O-{alpha-D-mannosyl-(1->6)-2-O-[(2-aminoethyl)phosphoryl]-alpha-D-mannosyl-(1->4)-alpha-D-glucosaminyl}-O-acyl-1-phosphatidyl-1D-myo-inositol + dolichyl D-mannosyl phosphate <-> 6-O-{alpha-D-mannosyl-(1->2)-alpha-D-mannosyl-(1->6)-2-O-[(2-aminoethyl)phosphoryl]-alpha-D-mannosyl-(1->4)-alpha-D-glucosaminyl}-O-acyl-1-phosphatidyl-1D-myo-inositol  (endoplasmic reticulum)
   Genes: GPI10 [YGL142C]
   Evidence: PMID 11102867

3. GPI-anchor assembly, step 9 (r_0523), EC 2.-.-.-
   6-O-{alpha-D-mannosyl-(1->2)-alpha-D-mannosyl-(1->6)-2-O-[(2-aminoethyl)phosphoryl]-alpha-D-mannosyl-(1->4)-alpha-D-glucosaminyl}-O-acyl-1-phosphatidyl-1D-myo-inositol + phosphatidylethanolamine backbone <-> 6-[6-(2-aminoethylphosphoryl)-alpha-mannosyl-(1->6)-2-(2-aminoethylphosphoryl)-alpha-mannosyl-(1->6)-alpha-2-(2-aminoethylphosphoryl)mannosyl-(1->4)-alpha-glucosaminyl]-O-acyl-1-phosphatidyl-1D-myo-inositol + diglyceride backbone  (endoplasmic reticulum)
   Genes: GPI11 [YDR302W] or GPI13 [YLL031C]
   Evidence: PMID 10793139

4. GPI mannosyltransferase 4 (EC 2.4.1.-) (GPI mannosyltransferase IV) (GPI-MT-IV) (r_4322)
   dolichyl D-mannosyl phosphate + G00149 <-> dolichyl phosphate + H+ + G00140  (endoplasmic reticulum)
   Genes: SMP3 [YOR149C]
   Note: added after new annotation (PR #142)